One subsystem of GCF_964239715.1 (pascalaldo/bigg_models_data), a genome-scale metabolic model of an organism or community that the file does not name: 7 reactions and 3 genes.
The model file names no subsystems; reactions are grouped by the subsystem or pathway that their identifiers have in BiGG, VMH, KEGG or MetaCyc, so a group may be only a fragment of its pathway.

1. CHOLINE-SULFATASE-RXN, EC 3.1.6.6
   Choline sulfate + H2O → Choline + H+ + Sulfate  (cytosol)
   Genes: CLOINNGCF_964239715_04935
   Rhea 20820, 20821; KEGG R01028; MetaNetX MNXR96704

2. Carnitine 3 dehydrogenase
   L-Carnitine + Nicotinamide adenine dinucleotide → 3 dehydrocarnitine + H+ + Nicotinamide adenine dinucleotide - reduced  (cytosol)

3. 3 oxoacid CoA transferase  Succinyl CoA dehydrocarnitine
   3 dehydrocarnitine + Succinyl-CoA → 3 dehydrocarnitine coenzyme A + Succinate  (cytosol)

4. Glycine betaine CoA C acetyltransferase
   Coenzyme A + 3 dehydrocarnitine coenzyme A ⇌ Acetyl-CoA + Glycine betaine coenzyme A  (cytosol)
   Genes: CLOINNGCF_964239715_10235

5. Glycine betaine CoA thioesterase
   Glycine betaine coenzyme A + H2O → Coenzyme A + Glycine betaine + H+  (cytosol)

6. Glycine betaine demethylase
   Glycine betaine + H2O + O2 → N,N-Dimethylglycine + Formaldehyde + Hydrogen peroxide  (cytosol)
   Genes: CLOINNGCF_964239715_07235

7. Dimethylglycine dehydrogenase
   N,N-Dimethylglycine + H2O + Nicotinamide adenine dinucleotide ⇌ Formaldehyde + H+ + Nicotinamide adenine dinucleotide - reduced + Sarcosine  (cytosol)

Genes: CLOINNGCF_964239715_04935, CLOINNGCF_964239715_07235, CLOINNGCF_964239715_10235

Subsystem: Alternate Carbon and Nitrogen source, Amines and Polyamines Metabolism